Glycerophospholipid metabolism in Faecalitalea cylindroides (metagenomic species pangenome msp_0698)
Subsystem of Gut microbiome atlas model msp_0698, a genome-scale metabolic model of Faecalitalea cylindroides (metagenomic species pangenome msp_0698). It holds 12 reactions.
The model file names no subsystems; reactions are grouped by the subsystem or pathway that their identifiers have in BiGG, VMH, KEGG or MetaCyc, so a group may be only a fragment of its pathway.

1. sn-Glycero-3-phosphocholine glycerophosphohydrolase, EC 3.1.4.2, 3.1.4.46
   H2O + Glycerophosphocholine -> Glycerol-3-phosphate + Choline  (cytosol)

2. sn-Glycerol-3-phosphate:(acceptor) 2-oxidoreductase, EC 1.1.99.5
   FAD + Glycerol-3-phosphate <-> Glycerone-phosphate + FADH2  (cytosol)

3. sn-Glycerol-3-phosphate:NAD+ 2-oxidoreductase, EC 1.1.1.8, 1.1.1.94, 1.1.1.261
   NADH + H+ + Glycerone-phosphate -> NAD + Glycerol-3-phosphate  (cytosol)

4. CTP:sn-glycerol-3-phosphate cytidylyltransferase, EC 2.7.7.39
   CTP + Glycerol-3-phosphate <-> PPi + CDPglycerol  (cytosol)

5. CDPdiacylglycerol:sn-glycerol-3-phosphate 3-phosphatidyltransferase, EC 2.7.8.5
   Glycerol-3-phosphate + CDP-diacylglycerol -> CMP + Phosphatidylglycerophosphate  (cytosol)

6. sn-Glycero-3-phosphoethanolamine glycerophosphohydrolase, EC 3.1.4.2, 3.1.4.46
   H2O + Glycerophosphoethanolamine -> Glycerol-3-phosphate + Aminoethanol  (cytosol)

7. CTP:choline-phosphate cytidylyltransferase, EC 2.7.7.15
   CTP + Phosphocholine <-> PPi + CDPcholine  (cytosol)

8. CTP:phosphatidate cytidyltransferase, EC 2.7.7.41
   CTP + 1,2-diacyl-sn-glycerol 3-phosphate <-> PPi + CDP-diacylglycerol  (cytosol)

9. cardiolipin synthase, EC 2.7.8.-
   2 Phosphatidylglycerol <-> Glycerol + Cardiolipin  (cytosol)

10. S-Adenosyl-L-methionine:ethanolamine-phosphate N-methyltransferase, EC 2.1.1.103
   S-Adenosyl-L-methionine + Phosphoethanolamine -> S-Adenosyl-homocysteine + H+ + N-Methylethanolamine phosphate  (cytosol)

11. S-Adenosyl-L-methionine:phosphodimethylethanolamine, EC 2.1.1.103
   S-Adenosyl-homocysteine + H+ + Phosphocholine -> S-Adenosyl-L-methionine + Phosphodimethylethanolamine  (cytosol)

12. S-Adenosyl-L-methionine:methylethanolamine phosphate, EC 2.1.1.103
   S-Adenosyl-L-methionine + N-Methylethanolamine phosphate -> S-Adenosyl-homocysteine + H+ + Phosphodimethylethanolamine  (cytosol)